Metabolism of lipids (systemsomicslab/MSLipidMapper): genome-scale metabolic model of an organism or community that the file does not name
File lipid-pathway.sbml in the GitHub repository systemsomicslab/MSLipidMapper.
This event has been computationally inferred from an event that has been demonstrated in another species.The inference is based on the homology mapping from PANTHER. Briefly, reactions for which all involved PhysicalEntities (in input, output and catalyst) have a mapped orthologue/paralogue (for complexes at least 75% of components must have a mapping) are inferred to the other species. High level events are also inferred for these events to allow for easier navigation.More details and caveats of the event inference in Reactome. For details on PANTHER see also: http://www.pantherdb.org/about.jsp

The model has 237 reactions, 527 metabolites and 0 genes. Metabolites by compartment: cytosol 178, endoplasmic reticulum membrane 126, peroxisomal matrix 48, plasma membrane 31, mitochondrial matrix 27, mitochondrial inner membrane 22, extracellular region 15, Golgi membrane 13, endoplasmic reticulum lumen 13, early endosome membrane 8, mitochondrial outer membrane 7, mitochondrial intermembrane space 6, nuclear envelope 6, lysosomal lumen 6, lipid droplet 5, nucleoplasm 5, peroxisomal membrane 4, late endosome membrane 4, cytoplasm 3.
The model file names no subsystems; reactions are grouped by the subsystem or pathway that their identifiers have in BiGG, VMH, KEGG or MetaCyc, so a group may be only a fragment of its pathway.

Subsystems (reactions, genes):
- Transport: 144, 0
- Reactions with no subsystem: 93, 0